valproate beta-oxidation in Isoalcanivorax pacificus
Subsystem of Alcanivorax-pacificus (paromita98/RECONSTRUCTION-OF-GENOME-SCALE-METABOLIC-MODEL), a genome-scale metabolic model of Isoalcanivorax pacificus. It holds 66 reactions and 7 genes.

1. Succinyl-CoA:acetyl-CoA C-acyltransferase, EC 2.3.1.16
   CoA + 3-Oxoadipyl-CoA => Acetyl-CoA + Succinyl-CoA  (cytosol)

2. acetyl-CoA:propanoyl-CoA 2-C-acetyltransferase, EC 2.3.1.16
   Acetyl-CoA + Propionyl-CoA <=> CoA + 2-Methylacetoacetyl-CoA  (cytosol)

3. butanoyl-CoA:acetyl-CoA C-butanoyltransferase, EC 2.3.1.16
   Acetyl-CoA + Butyryl-CoA <=> CoA + 3-Oxohexanoyl-CoA  (cytosol)

4. (S)-Hydroxyhexanoyl-CoA:NAD+ oxidoreductase, EC 1.1.1.35
   NAD + (S)-Hydroxyhexanoyl-CoA <=> H+ + NADH + 3-Oxohexanoyl-CoA  (cytosol)
   Genes: NZ_CP004387_1_2463094_2461097 or NZ_CP004387_1_2848754_2850901

5. Octanoyl-CoA:acetyl-CoA C-acyltransferase, EC 2.3.1.16
   Acetyl-CoA + Octanoyl-CoA <=> CoA + 3-Oxodecanoyl-CoA  (cytosol)

6. (S)-Hydroxydecanoyl-CoA:NAD+ oxidoreductase, EC 1.1.1.35
   NAD + (S)-Hydroxydecanoyl-CoA <=> H+ + NADH + 3-Oxodecanoyl-CoA  (cytosol)
   Genes: NZ_CP004387_1_2463094_2461097 or NZ_CP004387_1_2848754_2850901

7. myristoyl-CoA:acetylCoA C-myristoyltransferase, EC 2.3.1.16
   Acetyl-CoA + Myristoyl-CoA <=> CoA + 3-Oxopalmitoyl-CoA  (cytosol)

8. (S)-3-Hydroxyhexadecanoyl-CoA:NAD+ oxidoreductase, EC 1.1.1.35
   NAD + (S)-3-Hydroxyhexadecanoyl-CoA <=> H+ + NADH + 3-Oxopalmitoyl-CoA  (cytosol)
   Genes: NZ_CP004387_1_2463094_2461097 or NZ_CP004387_1_2848754_2850901

9. Decanoyl-CoA:acetyl-CoA C-acyltransferase, EC 2.3.1.16
   Acetyl-CoA + Decanoyl-CoA <=> CoA + 3-Oxododecanoyl-CoA  (cytosol)

10. (S)-3-Hydroxydodecanoyl-CoA:NAD+ oxidoreductase, EC 1.1.1.35
   NAD + (S)-3-Hydroxydodecanoyl-CoA <=> H+ + NADH + 3-Oxododecanoyl-CoA  (cytosol)
   Genes: NZ_CP004387_1_2463094_2461097 or NZ_CP004387_1_2848754_2850901

11. Hexanoyl-CoA:acetyl-CoA C-acyltransferase, EC 2.3.1.16
   Acetyl-CoA + Hexanoyl-CoA <=> CoA + 3-Oxooctanoyl-CoA  (cytosol)

12. (S)-Hydroxyoctanoyl-CoA:NAD+ oxidoreductase, EC 1.1.1.35
   NAD + (S)-Hydroxyoctanoyl-CoA <=> H+ + NADH + 3-Oxooctanoyl-CoA  (cytosol)
   Genes: NZ_CP004387_1_2463094_2461097 or NZ_CP004387_1_2848754_2850901

13. rxn03796, EC 2.3.1.16
   CoA + Benzoyl acetyl-CoA <=> H+ + Acetyl-CoA + Benzoyl-CoA  (cytosol)

14. Acyl-CoA:acetyl-CoA C-acyltransferase, EC 2.3.1.16
   Acetyl-CoA + Acyl-CoA <=> CoA + 3-Oxoacyl-CoA  (cytosol)

15. (3S)-3-Hydroxyacyl-CoA:NAD+ oxidoreductase, EC 1.1.1.35
   NAD + (S)-3-Hydroxyacyl-CoA <=> H+ + NADH + 3-Oxoacyl-CoA  (cytosol)
   Genes: NZ_CP004387_1_2463094_2461097 or NZ_CP004387_1_2848754_2850901

16. Lauroyl-CoA:acetyl-CoA C-acyltransferase, EC 2.3.1.16
   Acetyl-CoA + Lauroyl-CoA <=> CoA + 3-Oxotetradecanoyl-CoA  (cytosol)

17. (S)-3-Hydroxytetradecanoyl-CoA:NAD+ oxidoreductase, EC 1.1.1.35
   H+ + NADH + 3-Oxotetradecanoyl-CoA => NAD + (S)-3-Hydroxytetradecanoyl-CoA  (cytosol)
   Genes: NZ_CP004387_1_2463094_2461097 or NZ_CP004387_1_2848754_2850901

18. (S)-3-Hydroxytetradecanoyl-CoA hydro-lyase, EC 4.2.1.17
   (S)-3-Hydroxytetradecanoyl-CoA <=> H2O + (2E)-Tetradecenoyl-CoA  (cytosol)
   Genes: NZ_CP004387_1_2463094_2461097 or NZ_CP004387_1_2848754_2850901

19. rxn07681, EC 2.3.1.16
   Acetyl-CoA + OPC6-CoA <=> CoA + 3-Oxo-OPC8-CoA  (cytosol)

20. rxn07680, EC 1.1.1.35
   NAD + 3-Hydroxy-OPC8-CoA <=> H+ + NADH + 3-Oxo-OPC8-CoA  (cytosol)
   Genes: NZ_CP004387_1_2463094_2461097 or NZ_CP004387_1_2848754_2850901

21. rxn07685, EC 2.3.1.16
   Acetyl-CoA + OPC4-CoA <=> CoA + 3-Oxo-OPC6-CoA  (cytosol)

22. rxn07684, EC 1.1.1.35
   NAD + 3-Hydroxy-OPC6-CoA <=> H+ + NADH + 3-Oxo-OPC6-CoA  (cytosol)
   Genes: NZ_CP004387_1_2463094_2461097 or NZ_CP004387_1_2848754_2850901

23. rxn07689, EC 2.3.1.16
   Acetyl-CoA + (+)-7-Isojasmonic acid CoA <=> CoA + 3-Oxo-OPC4-CoA  (cytosol)

24. rxn07688, EC 1.1.1.35
   NAD + 3-Hydroxy-OPC4-CoA <=> H+ + NADH + 3-Oxo-OPC4-CoA  (cytosol)
   Genes: NZ_CP004387_1_2463094_2461097 or NZ_CP004387_1_2848754_2850901

25. rxn07727, EC 2.3.1.16
   Acetyl-CoA + (4Z,7Z,10Z,13Z,16Z,19Z)-Docosahexaenoyl-CoA <=> CoA + (6Z,9Z,12Z,15Z,18Z,21Z)-3-Oxotetracosahexa-6,9,12,15,18,21-enoyl-CoA  (cytosol)

26. rxn07743, EC 2.3.1.16
   Acetyl-CoA + (4Z,7Z,10Z,13Z,16Z)-Docosapentaenoyl-CoA <=> CoA + (6Z,9Z,12Z,15Z,18Z)-3-Oxotetracosapenta-6,9,12,15,18-enoyl-CoA  (cytosol)

27. 7-methyl-3-oxo-6-octenoyl-CoA:acetyl-CoA C-acyltransferase, EC 2.3.1.16
   CoA + 7-Methyl-3-oxo-6-octenoyl-CoA <=> Acetyl-CoA + 5-Methylhex-4-enoyl-CoA  (cytosol)

28. 3-methylcrotonyl-CoA:acetyl-CoA C-acyltransferase, EC 2.3.1.16
   CoA + 5-Methyl-3-oxo-4-hexenoyl-CoA <=> H+ + Acetyl-CoA + Dimethylacryloyl-CoA  (cytosol)

29. 3-Hydroxyisopentyl-CoA hydro-lyase, EC 4.2.1.17
   3-Hydroxyisovaleryl-CoA <=> H2O + H+ + Dimethylacryloyl-CoA  (cytosol)
   Genes: NZ_CP004387_1_2463094_2461097 or NZ_CP004387_1_2848754_2850901

30. Butanoyl-CoA:oxygen 2-oxidoreductase, EC 1.3.8.1
   Crotonyl-CoA + FADH2 => H+ + FAD + Butyryl-CoA  (cytosol)
   Genes: NZ_CP004387_1_1344399_1342630 or NZ_CP004387_1_3409325_3407625 or NZ_CP004387_1_3411226_3409439 or NZ_CP004387_1_4111880_4113604

31. Butanoate:CoA ligase (AMP-forming), EC 6.2.1.3
   ATP + CoA + Butyrate => PPi + H+ + AMP + Butyryl-CoA  (cytosol)

32. (S)-3-Hydroxybutanoyl-CoA:NAD+ oxidoreductase, EC 1.1.1.35
   NAD + (S)-3-Hydroxybutyryl-CoA <=> H+ + NADH + Acetoacetyl-CoA  (cytosol)
   Genes: NZ_CP004387_1_2463094_2461097 or NZ_CP004387_1_2848754_2850901

33. 2-Methylpropanoyl-CoA:oxygen 2,3-oxidoreductase, EC 1.3.8.1
   O2 + 2 Isobutyryl-CoA => 2 H2O + 2 Methacrylyl-CoA  (cytosol)
   Genes: NZ_CP004387_1_1344399_1342630 or NZ_CP004387_1_3409325_3407625 or NZ_CP004387_1_3411226_3409439 or NZ_CP004387_1_4111880_4113604

34. (S)-3-Hydroxyisobutyryl-CoA hydro-lyase, EC 4.2.1.17
   H2O + Methacrylyl-CoA <=> (S)-3-Hydroxyisobutyryl-CoA  (cytosol)
   Genes: NZ_CP004387_1_2463094_2461097 or NZ_CP004387_1_2848754_2850901

35. Enoyl-CoA hydratase, EC 4.2.1.17
   H2O + H+ + Methacrylyl-CoA <=> 3-Hydroxyisobutyryl-CoA  (cytosol)
   Genes: NZ_CP004387_1_2463094_2461097 or NZ_CP004387_1_2848754_2850901

36. 3-Hydroxypropionyl-CoA hydro-lyase, EC 4.2.1.17
   3-Hydroxypropanoyl-CoA <=> H2O + Acrylyl-CoA  (cytosol)
   Genes: NZ_CP004387_1_2463094_2461097 or NZ_CP004387_1_2848754_2850901

37. (S)-3-Hydroxydodecanoyl-CoA hydro-lyase, EC 4.2.1.17
   (S)-3-Hydroxydodecanoyl-CoA <=> H2O + (2E)-Dodecenoyl-CoA  (cytosol)
   Genes: NZ_CP004387_1_2463094_2461097 or NZ_CP004387_1_2848754_2850901

38. (2S,3S)-3-Hydroxy-2-methylbutanoyl-CoA hydro-liase, EC 4.2.1.17
   2-methyl-3-hydroxy-butyryl-CoA <=> H2O + Tiglyl-CoA  (cytosol)
   Genes: NZ_CP004387_1_2463094_2461097 or NZ_CP004387_1_2848754_2850901

39. 2-methyl-branched-chain-acyl-CoA:NAD+ 2-oxidoreductase, EC 1.3.8.5, 1.3.1.52
   H+ + NADH + Tiglyl-CoA => NAD + 2-Methylbutyryl-CoA  (cytosol)

40. (S)-2-methylbutanoyl-CoA:oxygen 2,3-oxidoreductase, EC 1.3.8.1
   O2 + 2 2-Methylbutyryl-CoA => 2 H2O + 2 Tiglyl-CoA  (cytosol)
   Genes: NZ_CP004387_1_1344399_1342630 or NZ_CP004387_1_3409325_3407625 or NZ_CP004387_1_3411226_3409439 or NZ_CP004387_1_4111880_4113604

41. Enoyl-CoA-hydratase-1, EC 4.2.1.17
   H2O + H+ + Tiglyl-CoA <=> 3-Hydroxy-2-methyl-butyryl-CoA  (cytosol)
   Genes: NZ_CP004387_1_2463094_2461097 or NZ_CP004387_1_2848754_2850901

42. (S)-3-Hydroxyhexadecanoyl-CoA hydro-lyase, EC 4.2.1.17
   (S)-3-Hydroxyhexadecanoyl-CoA <=> H2O + (2E)-Hexadecenoyl-CoA  (cytosol)
   Genes: NZ_CP004387_1_2463094_2461097 or NZ_CP004387_1_2848754_2850901

43. (S)-Hydroxydecanoyl-CoA hydro-lyase, EC 4.2.1.17
   (S)-Hydroxydecanoyl-CoA <=> H2O + (2E)-Decenoyl-CoA  (cytosol)
   Genes: NZ_CP004387_1_2463094_2461097 or NZ_CP004387_1_2848754_2850901

44. (S)-Hydroxyoctanoyl-CoA hydro-lyase, EC 4.2.1.17
   (S)-Hydroxyoctanoyl-CoA <=> H2O + (2E)-Octenoyl-CoA  (cytosol)
   Genes: NZ_CP004387_1_2463094_2461097 or NZ_CP004387_1_2848754_2850901

45. (S)-Hydroxyhexanoyl-CoA hydro-lyase, EC 4.2.1.17
   (S)-Hydroxyhexanoyl-CoA <=> H2O + (2E)-Hexenoyl-CoA  (cytosol)
   Genes: NZ_CP004387_1_2463094_2461097 or NZ_CP004387_1_2848754_2850901

46. Hexanoyl-CoA:(acceptor) 2,3-oxidoreductase, EC 1.3.8.8
   H+ + FAD + Hexanoyl-CoA <=> FADH2 + (2E)-Hexenoyl-CoA  (cytosol)
   Genes: NZ_CP004387_1_1344399_1342630 or NZ_CP004387_1_3409325_3407625 or NZ_CP004387_1_3411226_3409439 or NZ_CP004387_1_4111880_4113604

47. 3alpha,7alpha,24-trihydroxy-5beta-cholestanoyl-CoA:NAD+ oxidoreductase, EC 1.1.1.35
   NAD + 3alpha,7alpha,24-Trihydroxy-5beta-cholestanoyl-CoA <=> H+ + NADH + 3alpha,7alpha-Dihydroxy-5beta-24-oxocholestanoyl-CoA  (cytosol)
   Genes: NZ_CP004387_1_2463094_2461097 or NZ_CP004387_1_2848754_2850901

48. acetyl-CoA C-acyltransferase, putative / 3-ketoacyl-CoA thiolase, putative, EC 2.3.1.16
   CoA + 3alpha,7alpha-Dihydroxy-5beta-24-oxocholestanoyl-CoA => Propionyl-CoA + Chenodeoxyglycocholoyl-CoA  (cytosol)

49. 3alpha,7alpha,12alpha,24-tetrahydroxy-5beta-cholestanoyl-CoA:NAD+ oxidoreductase, EC 1.1.1.35
   NAD + 3alpha,7alpha,12alpha,24-Tetrahydroxy-5beta-cholestanoyl-CoA <=> H+ + NADH + 3alpha,7alpha,12alpha-Trihydroxy-5beta-24-oxocholestanoyl-CoA  (cytosol)
   Genes: NZ_CP004387_1_2463094_2461097 or NZ_CP004387_1_2848754_2850901

50. 3alpha,7alpha,12alpha,24-tetrahydroxy-5beta-cholestanoyl-CoA:NAD+ oxidoreductase, EC 1.1.1.35
   NAD + (24R,25R)-3alpha,7alpha,12alpha,24-Tetrahydroxy-5beta-cholestan-26- oyl-CoA <=> H+ + NADH + 3alpha,7alpha,12alpha-Trihydroxy-5beta-24-oxocholestanoyl-CoA  (cytosol)
   Genes: NZ_CP004387_1_2463094_2461097 or NZ_CP004387_1_2848754_2850901

51. (3S)-3-Hydroxyacyl-CoA:NAD+ oxidoreductase, EC 1.1.1.35
   NAD + (Hydroxymethylphenyl)succinyl-CoA <=> H+ + NADH + Benzoylsuccinyl-CoA  (cytosol)
   Genes: NZ_CP004387_1_2463094_2461097 or NZ_CP004387_1_2848754_2850901

52. cis-2-Methyl-5-isopropylhexa-2,5-dienoyl-CoA hydro-lyase, EC 4.2.1.17
   H2O + cis-2-Methyl-5-isopropylhexa-2,5-dienoyl-CoA <=> 3-Hydroxy-2,6-dimethyl-5-methylene-heptanoyl-CoA  (cytosol)
   Genes: NZ_CP004387_1_2463094_2461097 or NZ_CP004387_1_2848754_2850901

53. trans-2-Methyl-5-isopropylhexa-2,5-dienoyl-CoA hydro-lyase, EC 4.2.1.17
   H2O + trans-2-Methyl-5-isopropylhexa-2,5-dienoyl-CoA <=> 3-Hydroxy-2,6-dimethyl-5-methylene-heptanoyl-CoA  (cytosol)
   Genes: NZ_CP004387_1_2463094_2461097 or NZ_CP004387_1_2848754_2850901

54. (S)-3-hydroxyacyl-CoA:NAD+ oxidoreductase, EC 1.1.1.35
   H+ + NADH + 3-Oxoadipyl-CoA => NAD + (3S)-3-Hydroxyadipyl-CoA  (cytosol)
   Genes: NZ_CP004387_1_2463094_2461097 or NZ_CP004387_1_2848754_2850901

55. (3S)-3-hydroxyacyl-CoA hydro-lyase, EC 4.2.1.17
   H2O + 5-Carboxy-2-pentenoyl-CoA <=> H+ + (3S)-3-Hydroxyadipyl-CoA  (cytosol)
   Genes: NZ_CP004387_1_2463094_2461097 or NZ_CP004387_1_2848754_2850901

56. (3S)-3-Hydroxyacyl-CoA hydro-lyase, EC 4.2.1.17
   (S)-3-Hydroxyacyl-CoA <=> H2O + trans-2-Enoyl-CoA  (cytosol)
   Genes: NZ_CP004387_1_2463094_2461097 or NZ_CP004387_1_2848754_2850901

57. (3R)-3-Hydroxyacyl-CoA hydro-lyase, EC 4.2.1.17
   (R)-3-Hydroxyacyl-CoA <=> H2O + cis-2,3-Dehydroacyl-CoA  (cytosol)
   Genes: NZ_CP004387_1_2463094_2461097 or NZ_CP004387_1_2848754_2850901

58. rxn07679, EC 4.2.1.17
   3-Hydroxy-OPC8-CoA <=> H2O + trans-2-Enoyl-OPC8-CoA  (cytosol)
   Genes: NZ_CP004387_1_2463094_2461097 or NZ_CP004387_1_2848754_2850901

59. rxn07683, EC 4.2.1.17
   3-Hydroxy-OPC6-CoA <=> H2O + trans-2-Enoyl-OPC6-CoA  (cytosol)
   Genes: NZ_CP004387_1_2463094_2461097 or NZ_CP004387_1_2848754_2850901

60. rxn07687, EC 4.2.1.17
   3-Hydroxy-OPC4-CoA <=> H2O + trans-2-Enoyl-OPC4-CoA  (cytosol)
   Genes: NZ_CP004387_1_2463094_2461097 or NZ_CP004387_1_2848754_2850901

61. 3-hydroxy-5-methylhex-4-enoyl-CoA hydro-lyase, EC 4.2.1.17
   H2O + (2E)-5-Methylhexa-2,4-dienoyl-CoA <=> 3-Hydroxy-5-methylhex-4-enoyl-CoA  (cytosol)
   Genes: NZ_CP004387_1_2463094_2461097 or NZ_CP004387_1_2848754_2850901

62. 3-hydroxy-5-methylhex-4-enoyl-CoA:NAD+ oxidoreductase, EC 1.1.1.35
   NAD + 3-Hydroxy-5-methylhex-4-enoyl-CoA <=> H+ + NADH + 5-Methyl-3-oxo-4-hexenoyl-CoA  (cytosol)
   Genes: NZ_CP004387_1_2463094_2461097 or NZ_CP004387_1_2848754_2850901

63. 3-hydroxyacyl-CoA dehydratase (3-hydroxyoctadecanoyl-CoA), EC 4.2.1.17
   (S)-3-Hydroxyoctadecanoyl-CoA <=> H2O + (2E)-Octadecenoyl-CoA  (cytosol)
   Genes: NZ_CP004387_1_2463094_2461097 or NZ_CP004387_1_2848754_2850901

64. 3-hydroxyacyl-CoA dehydrogenase (3-oxooctadecanoyl-CoA), EC 1.1.1.35
   NAD + (S)-3-Hydroxyoctadecanoyl-CoA => H+ + NADH + 3-Oxostearoyl-CoA  (cytosol)
   Genes: NZ_CP004387_1_2463094_2461097 or NZ_CP004387_1_2848754_2850901

65. 3-ketoacyl-CoA thiolase, EC 2.3.1.16
   CoA + 3-Oxostearoyl-CoA => H+ + Acetyl-CoA + Palmitoyl-CoA  (cytosol)

66. 3-Hydroxy-2-methylpropanoate:NAD+ oxidoreductase, EC 1.1.1.35
   NAD + (2R)-3-hydroxy-2-methylpropanoate <=> H+ + NADH + (2S)-2-methyl-3-oxopropanoate  (cytosol)
   Genes: NZ_CP004387_1_2463094_2461097 or NZ_CP004387_1_2848754_2850901 or NZ_CP004387_1_2837937_2837059